Escherichia coli str. K-12 substr. MG1655 merged with RP_model_1_1 (brsynth/rptools): seed:Heme and Siroheme Biosynthesis/Glutamate to Aminolevulinate
Organism: Escherichia coli K-12
13 reactions and 12 genes.
The model file names no subsystems; reactions are grouped by the subsystem or pathway that their identifiers have in BiGG, VMH, KEGG or MetaCyc, so a group may be only a fragment of its pathway.

1. R1D4F4F2, EC 1.2.1.70
   H(+) + NADPH + Glu-tRNA(Glu) -> (S)-4-amino-5-oxopentanoate + NADP(+) + tRNA(Glu)  (cytoplasm)
   Genes: HEM1_ECOLI

2. R8B9B0F03, EC 5.4.3.8
   (S)-4-amino-5-oxopentanoate <-> 5-aminolevulinate  (cytoplasm)
   Genes: GSA_ECOLI

3. RBC32739D, EC 4.2.1.24
   2 5-aminolevulinate -> H(+) + 2 H2O + porphobilinogen  (cytoplasm)
   Genes: HEM2_ECOLI

4. R1F7067FD, EC 2.5.1.61, 4.3.1.8
   H2O + 4 porphobilinogen -> 4 NH4(+) + preuroporphyrinogen(8-)  (cytoplasm)
   Genes: HEM3_ECOLI

5. R40D1D1F, EC 4.2.1.75
   preuroporphyrinogen(8-) -> H2O + uroporphyrinogen III  (cytoplasm)
   Genes: HEM4_ECOLI

6. R4799A1CC, EC 4.1.1.37
   4 H(+) + uroporphyrinogen III -> 4 CO2 + coproporphyrinogen III  (cytoplasm)
   Genes: DCUP_ECOLI

7. R8C29940F, EC 1.3.98.3, 1.3.99.22
   2 S-adenosyl-L-methionine + coproporphyrinogen III -> 2 CO2 + 2 5'-deoxyadenosine + protoporphyrinogen IX + 2 L-methionine  (cytoplasm)
   Genes: HEMN_ECOLI

8. R585D4905, EC 1.3.3.4
   2 protoporphyrinogen IX + 3 O2 -> 6 H2O + 2 protoporphyrin IX  (cytoplasm)
   Genes: HEMG_ECOLI

9. RE7CA1416, EC 1.3.3.3
   2 H(+) + O2 + coproporphyrinogen III -> 2 CO2 + 2 H2O + protoporphyrinogen IX  (cytoplasm)
   Genes: HEM6_ECOLI

10. RC2158FA0, EC 2.1.1.107
   2 S-adenosyl-L-methionine + uroporphyrinogen III -> H(+) + 2 S-adenosyl-L-homocysteine + precorrin-2  (cytoplasm)
   Genes: CYSG_ECOLI or HEMX_ECOLI

11. RC5502FE5, EC 1.3.1.76
   precorrin-2 + NAD(+) -> 2 H(+) + NADH + sirohydrochlorin  (cytoplasm)
   Genes: CYSG_ECOLI

12. RA52020E4, EC 4.99.1.4
   Fe(2+) + sirohydrochlorin -> 2 H(+) + siroheme  (cytoplasm)
   Genes: CYSG_ECOLI

13. RB9D38C7E, EC 6.1.1.17, 6.1.1.24
   ATP + L-glutamate + tRNA(Glu) -> diphosphate + AMP + Glu-tRNA(Glu)  (cytoplasm)
   Genes: SYE_ECOLI